Cardiolipin Biosynthesis CL(a-13:0/i-17:0/a-25:0/i-24:0)[rac] (SMP0520399)

Organism: Mus musculus
Category: Metabolite Pathway / Metabolic

Reactions among these elements
1. Dihydroxyacetone phosphate + NADH => Glycerol 3-phosphate + NAD; catalyst: Glycerol-3-phosphate dehydrogenase [NAD(+)], cytoplasmic (Gpd1)
2. Anteisotridecanoyl-CoA + Glycerol 3-phosphate => Coenzyme A + LysoPA(a-13:0/0:0); catalyst: Glycerol-3-phosphate acyltransferase
3. LysoPA(a-13:0/0:0) + Isoheptadecanoyl-CoA => PA(a-13:0/i-17:0) + Coenzyme A; catalyst: 1-Acyl-sn-glycerol-3-phosphate acyltransferase epsilon
4. Cytidine triphosphate + PA(a-13:0/i-17:0) => Pyrophosphate + CDP-DG(a-13:0/i-17:0); catalyst: Phosphatidate cytidylyltransferase 2
5. CDP-DG(a-13:0/i-17:0) + Glycerol 3-phosphate => PGP(a-13:0/i-17:0) + Cytidine monophosphate; catalyst: CDP-diacylglycerol--glycerol-3-phosphate 3-phosphatidyltransferase, mitochondrial

Proteins
Glycerol-3-phosphate dehydrogenase [NAD(+)], cytoplasmic (Gpd1, P13707); Glycerol-3-phosphate dehydrogenase [NAD(+)], cytoplasmic (Gpd1, Q5DTS5); 1-Acyl-sn-glycerol-3-phosphate acyltransferase epsilon (Agpat5, Q9D1E8); 1-acyl-sn-glycerol-3-phosphate acyltransferase epsilon (Agpat5, Q8CGN6); Phosphatidate cytidylyltransferase 2 (Cds2, Q99L43); Phosphatidate cytidylyltransferase 2 (Cds2, Q6NSU1); CDP-diacylglycerol--glycerol-3-phosphate 3-phosphatidyltransferase, mitochondrial (Pgs1, Q8BHF7); CDP-diacylglycerol--glycerol-3-phosphate 3-phosphatidyltransferase, mitochondrial (Pgs1, Q8R4R7); Phosphatidylglycerophosphatase and protein-tyrosine phosphatase 1 (Ptpmt1, Q66GT5); Phosphatidylglycerophosphatase and protein-tyrosine phosphatase 1 (Ptpmt1, Q9D622); Glycerol-3-phosphate acyltransferase; Cardiolipin synthase

Genes in the diagram
Gpam, Crls1

Metabolites
Anteisotridecanoyl-CoA; CDP-DG(a-13:0/i-17:0); CDP-DG(a-25:0/i-24:0); Coenzyme A; Cytidine monophosphate; Cytidine triphosphate; Dihydroxyacetone phosphate; Glycerol 3-phosphate; Hydrogen Ion; Isoheptadecanoyl-CoA; LysoPA(a-13:0/0:0); NAD; NADH; PA(a-13:0/i-17:0); PG(16:0/16:0); PGP(a-13:0/i-17:0); Phosphate; Pyrophosphate; Water

Description
Cardiolipin (CL) is an important component of the inner mitochondrial membrane where it constitutes about 20% of the total lipid composition. It is essential for the optimal function of numerous enzymes that are involved in mitochondrial energy metabolism (Wikipedia). Cardiolipin biosynthesis occurs mainly in the mitochondria, but there also exists an alternative synthesis route for CDP-diacylglycerol that takes place in the endoplasmic reticulum. This second route may supplement this pathway. All membrane-localized enzymes are coloured dark green in the image. First, dihydroxyacetone phosphate (or glycerone phosphate) from glycolysis is used by the cytosolic enzyme glycerol-3-phosphate dehydrogenase [NAD(+)] to synthesize sn-glycerol 3-phosphate. Second, the mitochondrial outer membrane enzyme glycerol-3-phosphate acyltransferase esterifies an acyl-group to the sn-1 position of sn-glycerol 3-phosphate to form 1-acyl-sn-glycerol 3-phosphate (lysophosphatidic acid or LPA). Third, the enzyme 1-acyl-sn-glycerol-3-phosphate acyltransferase converts LPA into phosphatidic acid (PA or 1,2-diacyl-sn-glycerol 3-phosphate) by esterifying an acyl-group to the sn-2 position of the glycerol backbone. PA is then transferred to the inner mitochondrial membrane to continue cardiolipin synthesis. Fourth, magnesium-dependent phosphatidate cytidylyltransferase catalyzes the conversion of PA into CDP-diacylglycerol. Fifth, CDP-diacylglycerol--glycerol-3-phosphate 3-phosphatidyltransferase synthesizes phosphatidylglycerophosphate (PGP). Sixth, phosphatidylglycerophosphatase and protein-tyrosine phosphatase dephosphorylates PGP to form phosphatidylglycerol (PG). Last, cardiolipin synthase catalyzes the synthesis of cardiolipin by transferring a phosphatidyl group from a second CDP-diacylglycerol to PG. It requires a divalent metal cation cofactor.

References
PMID 3027100, PMID 3755721, PMID 3015943, PMID 1721057, PMID 16682971, PMID 16141072